Carbon fixation pathways in prokaryotes in Corynebacterium pseudotuberculosis 258
Subsystem of Path2Models BMID000000142636, a genome-scale metabolic model of Corynebacterium pseudotuberculosis 258. It holds 24 reactions and 35 genes.
The model assigns no subsystems; reactions are grouped by the KEGG pathway of their KEGG reaction, so a group may be only a fragment of its pathway. Arrows are two-way because the pipeline did not curate directions.

1. isocitrate hydro-lyase (cis-aconitate-forming) (MNXR30609_i), EC 4.2.1.3
   H2O + cis-aconitate(3-) ⇌ isocitrate(3-)  (intracellular)
   Genes: Cp258_1093

2. Isocitrate:NADP+ oxidoreductase (decarboxylating) (MNXR31729_i), EC 1.1.1.42
   CO(2) + 2-oxoglutarate + NADPH ⇌ NADP(+) + isocitrate(3-)  (intracellular)
   Genes: Cp258_0466

3. 5,10-methylenetetrahydrofolate:NADP+ oxidoreductase (MNXR3642_i), EC 1.5.1.5
   (6R)-5,10-methylenetetrahydrofolate + NADP(+) ⇌ (6R)-5,10-methenyltetrahydrofolate + NADPH  (intracellular)
   Genes: Cp258_0456

4. 5,10-Methenyltetrahydrofolate 5-hydrolase (decyclizing) (MNXR3641_i), EC 3.5.4.9, 6.3.4.3
   H2O + (6R)-5,10-methenyltetrahydrofolate ⇌ H(+) + 10-formyltetrahydrofolate(2-)  (intracellular)
   Genes: Cp258_0456

5. Formate:tetrahydrofolate ligase (ADP-forming) (MNXR2319_i), EC 3.5.4.9, 6.3.4.3
   ATP + formate + (6S)-5,6,7,8-tetrahydrofolate ⇌ 10-formyltetrahydrofolate(2-) + ADP + phosphate  (intracellular)
   Genes: Cp258_1057 or Cp258_0651 or Cp258_1852

6. citrate hydro-lyase (cis-aconitate-forming) (MNXR443_i), EC 4.2.1.3, 4.2.1.4
   H2O + cis-aconitate(3-) ⇌ citrate  (intracellular)
   Genes: Cp258_1093

7. acetyl-CoA:oxaloacetate C-acetyltransferase [(pro-S)-carboxymethyl-forming, ADP-phosphorylating] (MNXR389_i), EC 2.3.3.8, 4.1.3.6
   CoA + citrate + ATP ⇌ acetyl-CoA(4-) + oxaloacetate + ADP + phosphate  (intracellular)
   Genes: Cp258_0610 or Cp258_0656 or Cp258_1175

8. acetyl-CoA:phosphate acetyltransferase (MNXR4502_i), EC 2.3.1.8
   CoA + acetyl phosphate(2-) ⇌ acetyl-CoA(4-) + phosphate  (intracellular)
   Genes: Cp258_1849

9. Acetyl-CoA:carbon-dioxide ligase (ADP-forming) (MNXR358_i), EC 6.4.1.2
   H(+) + malonyl-CoA(5-) + ADP + phosphate ⇌ acetyl-CoA(4-) + ATP + bicarbonate  (intracellular)
   Genes: Cp258_0612 or Cp258_0486

10. Pyruvate:carbon-dioxide ligase (ADP-forming) (MNXR4112_i), EC 6.4.1.1
   pyruvate + ATP + bicarbonate ⇌ H(+) + oxaloacetate + ADP + phosphate  (intracellular)
   Genes: Cp258_0483 or Cp258_0571

11. (S)-malate:NAD+ oxidoreductase (MNXR3464_i), EC 1.1.1.299, 1.1.1.37, 1.1.1.38
   H(+) + NADH(2-) + oxaloacetate ⇌ NAD(+) + (S)-malate  (intracellular)
   Genes: Cp258_1597

12. (S)-malate hydro-lyase (fumarate-forming) (MNXR2338_i), EC 4.2.1.2
   H2O + fumarate(2-) ⇌ (S)-malate  (intracellular)
   Genes: Cp258_0742

13. 5-methyltetrahydrofolate:NAD+ oxidoreductase (MNXR3644_i), EC 1.5.1.20
   H(+) + NADH(2-) + (6R)-5,10-methylenetetrahydrofolate ⇌ 5-methyltetrahydrofolate(2-) + NAD(+)  (intracellular)
   Genes: Cp258_1431

14. phosphate:oxaloacetate carboxy-lyase (adding phosphate;phosphoenolpyruvate-forming) (MNXR4381_i), EC 4.1.1.31
   H(+) + oxaloacetate + phosphate ⇌ CO(2) + H2O + phosphoenolpyruvate  (intracellular)
   Genes: Cp258_1120 or Cp258_1960

15. pyruvate:ferredoxin 2-oxidoreductase (CoA-acetylating) (MNXR56605_i), EC 1.2.7.-, 1.2.7.1
   H(+) + CO(2) + reduced ferredoxin + acetyl-CoA(4-) ⇌ CoA + oxidized ferredoxin + pyruvate  (intracellular)
   Genes: Cp258_0244 or Cp258_0256 or Cp258_0482 or Cp258_1502

16. 2-oxoglutarate:ferredoxin oxidoreductase (decarboxylating) (MNXR3972_i), EC 1.2.7.3
   2 H(+) + CO(2) + 2 reduced ferredoxin + succinyl-CoA(5-) ⇌ CoA + 2 oxidized ferredoxin + 2-oxoglutarate  (intracellular)
   Genes: Cp258_0244 or Cp258_0482 or Cp258_1461

17. ATP:pyruvate,water phosphotransferase (MNXR4414_i), EC 2.7.9.2
   H2O + pyruvate + ATP ⇌ 2 H(+) + AMP + phosphoenolpyruvate + phosphate  (intracellular)
   Genes: Cp258_1370

18. Propanoyl-CoA:carbon-dioxide ligase (ADP-forming) (MNXR4384_i), EC 6.4.1.3
   H(+) + (S)-methylmalonyl-CoA(5-) + ADP + phosphate ⇌ ATP + bicarbonate + propionyl-CoA(4-)  (intracellular)
   Genes: Cp258_0496 or Cp258_0497

19. (S)-3-Hydroxybutanoyl-CoA hydro-lyase (MNXR1863_i), EC 4.2.1.-, 4.2.1.116, 4.2.1.17, 4.2.1.55
   H2O + crotonoyl-CoA(4-) ⇌ (S)-3-hydroxybutanoyl-CoA(4-)  (intracellular)
   Genes: Cp258_0616

20. (R)-Methylmalonyl-CoA CoA-carbonylmutase (MNXR3604_i), EC 5.4.99.2
   succinyl-CoA(5-) ⇌ (R)-methylmalonyl-CoA(5-)  (intracellular)
   Genes: Cp258_1082 or Cp258_1083

21. Methylmalonyl-CoA epimerase (MNXR3601_i), EC 5.1.99.1
   (R)-methylmalonyl-CoA(5-) ⇌ (S)-methylmalonyl-CoA(5-)  (intracellular)
   Genes: Cp258_0859

22. 3-Hydroxypropionyl-CoA hydro-lyase (MNXR4458_i), EC 4.2.1.116, 4.2.1.17
   H2O + acryloyl-CoA(4-) ⇌ 3-hydroxypropanoyl-CoA(4-)  (intracellular)
   Genes: Cp258_0616

23. ATP:acetate phosphotransferase (MNXR390_i), EC 2.7.2.1, 2.7.2.15
   acetyl phosphate(2-) + ADP ⇌ acetate + ATP  (intracellular)
   Genes: Cp258_1848

24. Succinate:(acceptor) oxidoreductase (MNXR55430_i), EC 1.3.5.1, 1.3.99.1
   H(+) + succinate(2-) + FAD ⇌ H(+) + FADH2 + fumarate(2-)  (intracellular)
   Genes: Cp258_0246 or Cp258_0247 or Cp258_0248

Genes: Cp258_0742, Cp258_1093, Cp258_1597, Cp258_0483, Cp258_0571, Cp258_0616, Cp258_1082, Cp258_1083, Cp258_0859, Cp258_0496, Cp258_0497, Cp258_1849, Cp258_1848, Cp258_0466, Cp258_1120, Cp258_1960, Cp258_0612, Cp258_0486, Cp258_0246, Cp258_0247, Cp258_0248, Cp258_1431, Cp258_0456, Cp258_1057, Cp258_0651, Cp258_1852, Cp258_0244, Cp258_0256, Cp258_0482, Cp258_1502, Cp258_0610, Cp258_0656, Cp258_1175, Cp258_1370, Cp258_1461